SRR9220579.asm1 (Gibbons-Lab/2021_microbiome_course_data): Tyrosine metabolism
Organism: an organism or community that the file does not name
5 reactions and 3 genes.
The model file names no subsystems; reactions are grouped by the subsystem or pathway that their identifiers have in BiGG, VMH, KEGG or MetaCyc, so a group may be only a fragment of its pathway.

reaction | equation | compartment | EC | gene rule | PMID
Homogentisateoxygen 1 2 oxidoreductase  decyclizing | Homogentisate + O2 => 4 Maleylacetoacetate + H+ | cytosol | 1.13.11.5 | - | -
Maleylacetoacetate isomerase | 4 Maleylacetoacetate => 4 Fumarylacetoacetate | cytosol | 5.2.1.2 | k141_1510_3 | -
Fumarylacetoacetase | 4 Fumarylacetoacetate + H2O => Acetoacetate + Fumarate + H+ | cytosol | 3.7.1.2 | - | -
2-hydroxyhepta-2,4-diene-1,7-dioate isomerase | 2-Hydroxyhepta-2-4-dienedioate <=> 2-Oxohept-3-ene-1,7-dioate | cytosol | - | k141_1452_15 | -
2-oxo-hept-3-ene-1,7-dioate hydratase | 2-Oxohept-3-ene-1,7-dioate + H2O => 2,4-Dihydroxyhept-2-enedioate | cytosol | 4.2.1.- | k141_919_9 | -

Genes: k141_1452_15, k141_1510_3, k141_919_9